One subsystem of 2862_or_mb1_mdr_rdr_dp_mb2_lib_bz_fix (JorgeAEP/JorgeEspejel_MasterThesis), a genome-scale metabolic model of an organism or community that the file does not name: 125 reactions and 129 genes.
The model file names no subsystems; reactions are grouped by the subsystem or pathway that their identifiers have in BiGG, VMH, KEGG or MetaCyc, so a group may be only a fragment of its pathway.

- 3-Hydroxypropanal + H+ + NADPH <-> 1,3-Propanediol + NADP+ in the cytosol. 1,3-propanediol dehydrogenase, encoded by KJDHPH_03570.
- 2-Dehydro-D-gluconate + H+ + NADH -> D-Gluconate + NAD+ in the cytosol. 2-dehydro-D-gluconate reductase (NADH), encoded by KJDHPH_04956.
- D-Gluconate + NAD+ <-> 5-Dehydro-D-gluconate + H+ + NADH in the cytosol. 5-keto-D-gluconate 5-reductase, encoded by KJDHPH_04823 or KJDHPH_05032.
- 5-Dehydro-D-gluconate + H+ + NADPH -> D-Gluconate + NADP+ in the cytosol. 5-dehydro-D-gluconate reductase (EC 1.1.1.69), encoded by KJDHPH_04823.
- ATP + D-Gluconate -> 6-Phospho-D-gluconate + ADP + H+ in the cytosol. Gluconokinase (EC 2.7.1.12), encoded by KJDHPH_03323.
- 5-Dehydro-D-gluconate + H+ + NADH <-> L-Idonate + NAD+ in the cytosol. L-idonate 5-dehydrogenase (EC 1.1.1.264, 1.1.1.366), no gene assigned.
- 2-Dehydro-D-gluconate + H+ + NADPH -> D-Gluconate + NADP+ in the cytosol. 2-dehydro-D-gluconate reductase (NADPH) (EC 1.1.1.215), encoded by KJDHPH_04956.
- D-Ribulose 5-phosphate <-> D-Arabinose 5-phosphate in the cytosol. Arabinose-5-phosphate isomerase (EC 5.3.1.13), encoded by KJDHPH_00458 or KJDHPH_01406.
- 1,4-alpha-D-glucan -> Maltohexaose in the cytosol. Alpha-amylase, no gene assigned.
- Maltose + Maltohexaose -> D-Glucose + Maltoheptaose in the cytosol. Amylomaltase (maltohexaose) (EC 2.4.1.25), encoded by KJDHPH_04472.
- D-Glucose <-> D-Fructose in the cytosol. Xylose isomerase (EC 5.3.1.5), no gene assigned.
- ATP + D-Fructose -> ADP + D-Fructose 6-phosphate + H+ in the cytosol. Hexokinase (D-fructose:ATP) (EC 2.7.1.1, 2.7.1.4), encoded by KJDHPH_02166 or KJDHPH_03635.
- D-Fructose 6-phosphate + H2O -> D-Fructose + Phosphate in the cytosol. D-fructose 6-phosphate phosphatase, encoded by KJDHPH_02730.
- D-Mannitol 1-phosphate + NAD+ <-> D-Fructose 6-phosphate + H+ + NADH in the cytosol. Mannitol-1-phosphate 5-dehydrogenase (EC 1.1.1.17), no gene assigned.
- D-Mannose 6-phosphate <-> D-Fructose 6-phosphate in the cytosol. Mannose-6-phosphate isomerase (EC 5.3.1.8), encoded by KJDHPH_05132.
- NAD+ + D-Sorbitol 6-phosphate <-> D-Fructose 6-phosphate + H+ + NADH in the cytosol. Sorbitol-6-phosphate dehydrogenase (EC 1.1.1.140), encoded by KJDHPH_04486.
- Maltoheptaose -> Maltopentaosyltrehalose in the cytosol. Maltooligosyltrehalose synthase (maltoheptaose), no gene assigned.
- H2O + Maltopentaosyltrehalose -> Maltopentaose + Trehalose in the cytosol. Maltooligosyltrehalose trehalohydrolase (maltopentaosyltrehalose), no gene assigned.
- Maltose + Maltopentaose -> D-Glucose + Maltohexaose in the cytosol. Amylomaltase (maltopentaose) (EC 2.4.1.25), encoded by KJDHPH_04472.
- Maltohexaose + Phosphate <-> D-Glucose 1-phosphate + Maltopentaose in the cytosol. Maltodextrin phosphorylase (maltohexaose) (EC 2.4.1.1), no gene assigned.
- Maltopentaose + Phosphate <-> D-Glucose 1-phosphate + Maltotetraose in the cytosol. Maltodextrin phosphorylase (maltopentaose) (EC 2.4.1.1), no gene assigned.
- D-Glucose 1-phosphate <-> D-Glucose 6-phosphate in the cytosol. Phosphoglucomutase (EC 5.4.2.2, 5.4.2.5, 5.4.2.8), encoded by KJDHPH_03856 or KJDHPH_04507.
- D-Glucose 6-phosphate + UDPglucose -> H+ + Alpha,alpha'-Trehalose 6-phosphate + UDP in the cytosol. Alpha,alpha-trehalose-phosphate synthase (UDP-forming) (EC 2.4.1.15), encoded by KJDHPH_03399.
- H2O + Alpha,alpha'-Trehalose 6-phosphate -> D-Glucose 6-phosphate + D-Glucose in the cytosol. Trehalose-6-phosphate hydrolase (EC 3.2.1.122, 3.2.1.93), encoded by KJDHPH_02477.
- H2O + Alpha,alpha'-Trehalose 6-phosphate -> Phosphate + Trehalose in the cytosol. Trehalose-phosphatase (EC 3.1.3.12), encoded by KJDHPH_03398 or KJDHPH_03399.
- Trehalose <-> Maltose in the cytosol. Maltose trehalose isomerase (EC 5.4.99.16), encoded by KJDHPH_02478.
- Maltose + Maltotriose -> D-Glucose + Maltotetraose in the cytosol. Amylomaltase (maltotriose) (EC 2.4.1.25), encoded by KJDHPH_04472.
- Maltose + Maltotetraose -> D-Glucose + Maltopentaose in the cytosol. Amylomaltase (maltotetraose) (EC 2.4.1.25), encoded by KJDHPH_04472.
- Maltotetraose -> Maltosyltrehalose in the cytosol. Maltooligosyltrehalose synthase (maltotetraose), no gene assigned.
- H2O + Maltosyltrehalose -> Maltose + Trehalose in the cytosol. Maltooligosyltrehalose trehalohydrolase (maltosyltrehalose), no gene assigned.
- Alpha-D-Galactose 1-phosphate + UDPglucose <-> D-Glucose 1-phosphate + UDPgalactose in the cytosol. UDPglucose--hexose-1-phosphate uridylyltransferase (EC 2.7.7.12), encoded by KJDHPH_01495.
- UDPglucose <-> UDPgalactose in the cytosol. UDPglucose 4-epimerase (EC 5.1.3.2), encoded by KJDHPH_01287 or KJDHPH_01543 or KJDHPH_03893 or KJDHPH_05131 or KJDHPH_05436.
- 1,4-alpha-D-glucan -> Maltohexaose in the periplasm. Alpha-amylase (periplasm), encoded by KJDHPH_02477.
- N-acetylmuramate 6-phosphate + H2O -> N-Acetyl-D-glucosamine 6-phosphate + D-Lactate in the cytosol. N-acetylmuramate 6-phosphate hydrolase (EC 4.2.1.126), encoded by KJDHPH_00778.
- N-Acetyl-D-glucosamine 6-phosphate + H2O -> Acetate + D-Glucosamine 6-phosphate in the cytosol. N-acetylglucosamine-6-phosphate deacetylase (EC 3.5.1.25), encoded by KJDHPH_01012 or KJDHPH_04187.
- D-Glucosamine 6-phosphate + H2O -> D-Fructose 6-phosphate + Ammonium in the cytosol. Glucosamine-6-phosphate deaminase (EC 3.5.99.6), encoded by KJDHPH_01622.
- N-Acetyl-D-mannosamine 6-phosphate <-> N-Acetyl-D-glucosamine 6-phosphate in the cytosol. N-acetylmannosamine 6-phosphate epimerase (EC 5.1.3.9), no gene assigned.
- Adenosine + H2O -> Adenine + D-Ribose in the cytosol. Adenosine hydrolase (EC 3.2.2.1, 3.2.2.7, 3.2.2.8), encoded by KJDHPH_02890.
- ATP + D-Ribose -> ADP + H+ + Alpha-D-Ribose 5-phosphate in the cytosol. Ribokinase (EC 2.7.1.15), encoded by KJDHPH_01247 or KJDHPH_02889.
- Alpha-D-Ribose 1-phosphate <-> Alpha-D-Ribose 5-phosphate in the cytosol. Phosphopentomutase (EC 5.4.2.2, 5.4.2.7), encoded by KJDHPH_03856.
- D-Glyceraldehyde + H+ + NADH <-> Glycerol + NAD+ in the cytosol. Alcohol dehydrogenase (glycerol) (EC 1.1.1.21, 1.1.1.72), encoded by KJDHPH_00985 or KJDHPH_02865 or KJDHPH_03649 or KJDHPH_05321.
- ATP + Glycerol -> ADP + Glycerol 3-phosphate + H+ in the cytosol. Glycerol kinase (EC 2.7.1.30), encoded by KJDHPH_00805.
- Glycerol 3-phosphate + NADP+ <-> Dihydroxyacetone phosphate + H+ + NADPH in the cytosol. Glycerol-3-phosphate dehydrogenase (NADP) (EC 1.1.1.94), encoded by KJDHPH_05463.
- Dihydroxyacetone phosphate + H2O -> Dihydroxyacetone + Phosphate in the cytosol. Alkaline phosphatase (EC 3.1.3.1, 3.1.3.2), encoded by KJDHPH_05705.
- Dihydroxyacetone + Phosphoenolpyruvate -> Dihydroxyacetone phosphate + Pyruvate in the cytosol. Dihydroxyacetone phosphotransferase (EC 2.7.1.121), encoded by KJDHPH_00013 or (KJDHPH_00011 and KJDHPH_00013).
- L-Fuculose 1-phosphate <-> Dihydroxyacetone phosphate + L-Lactaldehyde in the cytosol. L-fuculose 1-phosphate aldolase (EC 4.1.2.17), encoded by KJDHPH_03258 or KJDHPH_04090.
- D-Tagatose 1,6-biphosphate <-> Dihydroxyacetone phosphate + Glyceraldehyde 3-phosphate in the cytosol. Tagatose-bisphosphate aldolase (EC 4.1.2.40), encoded by KJDHPH_01623.
- 2-Dehydro-3-deoxy-D-galactonate 6-phosphate <-> Glyceraldehyde 3-phosphate + Pyruvate in the cytosol. 2-dehydro-3-deoxy-6-phosphogalactonate aldolase (EC 4.1.2.21, 4.1.2.55), encoded by KJDHPH_02746.
- Methylisocitrate <-> Pyruvate + Succinate in the cytosol. Methylisocitrate lyase (EC 4.1.3.30), encoded by KJDHPH_01220 or KJDHPH_02844.
- H2O + L-Lactaldehyde + NAD+ -> 2 H+ + L-Lactate + NADH in the cytosol. Lactaldehyde dehydrogenase (EC 1.2.1.22), encoded by KJDHPH_00985.
- H+ + L-Lactaldehyde + NADH <-> (S)-Propane-1,2-diol + NAD+ in the cytosol. Lacaldehyde reductase (S-propane-1,2-diol forming) (EC 1.1.1.77), encoded by KJDHPH_05321.
- Butanol + NAD+ <-> Butanal + H+ + NADH in the cytosol. Alcohol dehydrogenase (butanol) (EC 1.1.1.-), encoded by KJDHPH_02865 or KJDHPH_05321.
- Butanal + H2O + NAD+ -> Butyrate (n-C4:0) + 2 H+ + NADH in the cytosol. Aldehyde dehydrogenase (butanal, NAD), no gene assigned.
- H2O + NAD+ + Phenylacetaldehyde <-> 2 H+ + NADH + Phenylacetic acid in the cytosol. Aldehyde dehydrogenase (phenylacetaldehyde, NAD) (EC 1.2.1.39, 1.2.1.5), encoded by KJDHPH_00985.
- ATP + CoA + Phenylacetic acid -> AMP + Phenylacetyl-CoA + Diphosphate in the cytosol. Phenylacetate-CoA ligase (EC 6.2.1.30), encoded by KJDHPH_01833 or KJDHPH_02170.
- H+ + NADPH + O2 + Phenylacetyl-CoA -> H2O + NADP+ + Ring 1,2-epoxyphenylacetyl-CoA in the cytosol. Ring 1,2-phenylacetyl-CoA epoxidase (NADPH), encoded by (KJDHPH_02171 and KJDHPH_02172 and KJDHPH_02173 and KJDHPH_02174) or (KJDHPH_02171 and KJDHPH_02172 and KJDHPH_02174 and KJDHPH_02175).
- Ring 1,2-epoxyphenylacetyl-CoA <-> 2-oxepin-2(3H)-ylideneacetyl-CoA in the cytosol. Ring 1,2-epoxyphenylacetyl-CoA isomerase (oxepin-CoA forming), encoded by KJDHPH_02168.
- 2-oxepin-2(3H)-ylideneacetyl-CoA + 2 H2O + NADP+ -> 3-oxo-5,6-dehydrosuberyl-CoA + 2 H+ + NADPH in the cytosol. Oxepin-CoA hydrolase/ 3-oxo-5,6-dehydrosuberyl-CoA semialdehyde dehydrogenase (NADP+), encoded by KJDHPH_00589 or KJDHPH_02178.
- 3-oxo-5,6-dehydrosuberyl-CoA + CoA -> 2,3-dehydroadipyl-CoA + Acetyl-CoA in the cytosol. 3-oxo-5,6-dehydrosuberyl-CoA thiolase (EC 2.3.1.223), encoded by KJDHPH_00050 and KJDHPH_02168.
- 2,3-dehydroadipyl-CoA + H2O <-> (3S)-3-Hydroxyadipyl-CoA in the cytosol. 2,3-dehydroadipyl-CoA hydratase (EC 4.2.1.17), encoded by KJDHPH_01235.
- (3S)-3-Hydroxyadipyl-CoA + NAD+ <-> H+ + NADH + 3-Oxoadipyl-CoA in the cytosol. 3-hydroxyadipyl-CoA dehydrogenase (NAD+) (EC 1.1.1.157, 1.1.1.35), encoded by KJDHPH_00052.
- H2O + Phenylacetyl-CoA -> CoA + H+ + Phenylacetic acid in the cytosol. Phenylacetyl-CoA thioesterase, encoded by KJDHPH_02169.
- H2O + NADP+ + Propanal -> 2 H+ + NADPH + Propionate (n-C3:0) in the cytosol. Aldehyde dehydrogenase (propanal, NADP), encoded by KJDHPH_00985 or KJDHPH_03570.
- ATP + CoA + Propionate (n-C3:0) -> ADP + Phosphate + Propanoyl-CoA in the cytosol. Acetate-CoA ligase (ADP-forming) (EC 6.2.1.13), encoded by KJDHPH_02454 or KJDHPH_02728.
- H2O + Oxaloacetate + Propanoyl-CoA -> 2-Methylcitrate + CoA + H+ in the cytosol. 2-methylcitrate synthase (EC 2.3.3.5), encoded by KJDHPH_01217.
- 2-Methylcitrate -> Cis-2-Methylaconitate + H2O in the cytosol. 2-methylcitrate dehydratase (EC 4.2.1.79), no gene assigned.
- Cis-2-Methylaconitate + H2O <-> Methylisocitrate in the cytosol. 2-methylisocitrate dehydratase (EC 4.2.1.99), encoded by KJDHPH_01218 or KJDHPH_02875 or KJDHPH_04455.
- NADP+ + Propanoyl-CoA <-> H+ + NADPH + Propenoyl-CoA in the cytosol. Propanoyl-CoA:NADP+ 2-oxidoreductase (EC 1.3.1.-, 1.3.1.84), no gene assigned.
- Phosphate + Propanoyl-CoA -> CoA + Propanoyl phosphate in the cytosol. Phosphate acetyltransferase (EC 2.3.1.222, 2.3.1.8), encoded by KJDHPH_01101.
- ADP + Propanoyl phosphate <-> ATP + Propionate (n-C3:0) in the cytosol. Propionate kinase (EC 2.7.2.15), encoded by KJDHPH_00626.
- Allantoate + 2 H2O + 2 H+ -> CO2 + 2 Ammonium + (-)-Ureidoglycolate in the cytosol. Allantoate amidohydrolase (EC 3.5.3.9), encoded by KJDHPH_05044.
- D-Altronate -> 2-Dehydro-3-deoxy-D-gluconate + H2O in the cytosol. Altronate hydrolase (EC 4.2.1.7), encoded by KJDHPH_05366.
- 2-Dehydro-3-deoxy-D-gluconate + ATP -> 2-Dehydro-3-deoxy-D-gluconate 6-phosphate + ADP + H+ in the cytosol. 2-dehydro-3-deoxygluconokinase (EC 2.7.1.178, 2.7.1.45), encoded by KJDHPH_05037.
- N-Acetyl-D-mannosamine + ATP -> N-Acetyl-D-mannosamine 6-phosphate + ADP + H+ in the cytosol. N-acetyl-D-mannosamine kinase (EC 2.7.1.60), encoded by KJDHPH_00773 or KJDHPH_01246 or KJDHPH_01621 or KJDHPH_00171.
- L-Arabinose <-> L-Ribulose in the cytosol. L-arabinose isomerase (EC 5.3.1.4, 5.3.1.5), no gene assigned.
- ATP + L-Ribulose -> ADP + H+ + L-Ribulose 5-phosphate in the cytosol. L-ribulokinase (L-ribulose) (EC 2.7.1.16), encoded by KJDHPH_04089.
- L-Ribulose 5-phosphate <-> D-Xylulose 5-phosphate in the cytosol. L-ribulose-phosphate 4-epimerase (EC 5.1.3.4), encoded by KJDHPH_04090.
- H2O + Cyclic diguanosine monophosphate -> H+ + 5-Phosphoguanylyl(3->5)guanosine in the cytosol. 3,5-cyclic-nucleotide phosphodiesterase, encoded by KJDHPH_00338 or KJDHPH_00420 or KJDHPH_00598 or KJDHPH_01353 or KJDHPH_01869 or KJDHPH_02665 or KJDHPH_02846 or KJDHPH_03475 or KJDHPH_03798 or KJDHPH_03909 or KJDHPH_04874 or KJDHPH_04881 or KJDHPH_05524.
- Cytidine + H2O -> Cytosine + D-Ribose in the cytosol. Cytidine hydrolase (EC 3.2.2.3, 3.2.2.8), encoded by KJDHPH_02890.
- 2,5-diketo-D-gluconate + H+ + NADPH -> 2-Dehydro-L-gulonate + NADP+ in the cytosol. 2,5-diketo-D-gluconate reductase, no gene assigned.
- 2-Dehydro-L-gulonate + H+ + NADH -> D-Gluconate + NAD+ in the cytosol. 2-Dehydro-L-gulonate reductase to gluconate (NADH), encoded by KJDHPH_04956.
- 2-Dehydro-L-gulonate + H+ + NADPH -> D-Gluconate + NADP+ in the cytosol. 2-Dehydro-L-gulonate reductase to gluconate (NADPH), encoded by KJDHPH_04956.
- 2-Dehydro-L-gulonate + H+ + NADH -> L-Idonate + NAD+ in the cytosol. 2-dehydro-L-gulonate reductase (NADH), encoded by KJDHPH_04956.
- 2-Dehydro-L-gulonate + H+ + NADPH -> L-Idonate + NADP+ in the cytosol. 2-dehydro-L-gulonate reductase (NADPH), encoded by KJDHPH_04956.
- 2,5-diketo-D-gluconate + H+ + NADH -> 5-Dehydro-D-gluconate + NAD+ in the cytosol. 2,5-diketo-D-gluconate reductase (NADH), encoded by KJDHPH_04956.
- 2,5-diketo-D-gluconate + H+ + NADPH -> 5-Dehydro-D-gluconate + NADP+ in the cytosol. 2,5-diketo-D-gluconate reductase (NADPH) (EC 1.1.1.215), encoded by KJDHPH_04956.
- ATP + Deoxyribose -> 2-Deoxy-D-ribose 5-phosphate + ADP + H+ in the cytosol. Deoxyribokinase (EC 2.7.1.15), encoded by KJDHPH_01247.
- 2-Deoxy-D-ribose 5-phosphate -> Acetaldehyde + Glyceraldehyde 3-phosphate in the cytosol. Deoxyribose-phosphate aldolase (EC 4.1.2.4), encoded by KJDHPH_02643.
- Acetaldehyde + H2O + NAD+ -> Acetate + 2 H+ + NADH in the cytosol. Aldehyde dehydrogenase (acetaldehyde, NAD) (EC 1.2.1.3, 1.2.1.5), encoded by KJDHPH_00985 or KJDHPH_02180.
- Acetaldehyde + H2O + NADP+ -> Acetate + 2 H+ + NADPH in the cytosol. Aldehyde dehydrogenase (acetaldehyde, NADP) (EC 1.2.1.-, 1.2.1.4, 1.2.1.5), encoded by KJDHPH_00985 or KJDHPH_01902 or KJDHPH_03570 or KJDHPH_03899.
- H2O + Sucrose 6-phosphate -> D-Fructose + D-Glucose 6-phosphate in the cytosol. Beta-fructofuranosidase (EC 3.2.1.26), no gene assigned.
- Formyl-CoA(4-) + Oxalate <-> Formate + Oxalyl-CoA in the cytosol. Formyl-CoA Transferase (EC 2.8.3.16), no gene assigned.
- Glycerol 2-phosphate + H2O -> Glycerol + Phosphate in the cytosol. Glycerol-2-phosphate phosphatase (EC 3.1.3.19), encoded by KJDHPH_02602.
- D-Galactarate -> 5-Dehydro-4-deoxy-D-glucarate + H2O in the cytosol. Galactarate dehydratase (EC 4.2.1.42), encoded by KJDHPH_00493 or KJDHPH_04451.
- 5-Dehydro-4-deoxy-D-glucarate -> 2-Hydroxy-3-oxopropanoate + Pyruvate in the cytosol. 5-dehydro-4-deoxyglucarate aldolase (EC 4.1.2.20), encoded by KJDHPH_05018.
- Hydroxypyruvate <-> 2-Hydroxy-3-oxopropanoate in the cytosol. Hydroxypyruvate isomerase (EC 5.3.1.22), encoded by KJDHPH_02541.
- 2-Hydroxy-3-oxopropanoate + H+ + NADH <-> (R)-Glycerate + NAD+ in the cytosol. Tartronate semialdehyde reductase (EC 1.1.1.60), encoded by KJDHPH_00488 or KJDHPH_05017.
- D-Galactonate -> 2-Dehydro-3-deoxy-D-galactonate + H2O in the cytosol. Galactonate dehydratase (EC 4.2.1.140, 4.2.1.6), encoded by KJDHPH_02744.
- 2-Dehydro-3-deoxy-D-galactonate + ATP -> 2-Dehydro-3-deoxy-D-galactonate 6-phosphate + ADP + H+ in the cytosol. 2-dehydro-3-deoxygalactonokinase (EC 2.7.1.178, 2.7.1.58), encoded by KJDHPH_02745 or KJDHPH_03772.
- D-Glucarate -> 5-Dehydro-4-deoxy-D-glucarate + H2O in the cytosol. Glucarate dehydratase (EC 4.2.1.40), encoded by KJDHPH_05020.
- Galactitol 1-phosphate + NAD+ <-> H+ + NADH + D-Tagatose 6-phosphate in the cytosol. Galactitol-1-phosphate dehydrogenase (EC 1.1.1.251), no gene assigned.
- ATP + D-Tagatose 6-phosphate -> ADP + H+ + D-Tagatose 1,6-biphosphate in the cytosol. Phosphofructokinase (EC 2.7.1.11, 2.7.1.144, 2.7.1.56), encoded by KJDHPH_01623.
- Glycolate + Ubiquinone-8 -> Glyoxylate + Ubiquinol-8 in the cytosol. Glycolate oxidase, encoded by KJDHPH_00842 and KJDHPH_00843 and KJDHPH_00844.
- Glycolate + Menaquinone 8 -> Glyoxylate + Menaquinol 8 in the cytosol. Glycolate oxidase, encoded by KJDHPH_01673 or (KJDHPH_00842 and KJDHPH_00843 and KJDHPH_00844).
- 2-Demethylmenaquinone 8 + Glycolate -> 2-Demethylmenaquinol 8 + Glyoxylate in the cytosol. Glycolate oxidase, encoded by KJDHPH_00842 and KJDHPH_00843 and KJDHPH_00844.
- 3-Phosphohydroxypyruvate + H2O -> Hydroxypyruvate + Phosphate in the cytosol. 3-phosphohydroxypyruvate phosphatase, encoded by KJDHPH_02508.
- H+ + Hydroxypyruvate + NADH -> (R)-Glycerate + NAD+ in the cytosol. Hydroxypyruvate reductase (NADH) (EC 1.1.1.26, 1.1.1.29, 1.1.1.81), encoded by KJDHPH_03209 or KJDHPH_04429 or KJDHPH_04956 or KJDHPH_05318.
- H+ + Hydroxypyruvate + NADPH -> (R)-Glycerate + NADP+ in the cytosol. Hydroxypyruvate reductase (NADPH) (EC 1.1.1.79, 1.1.1.81), encoded by KJDHPH_04429 or KJDHPH_04956 or KJDHPH_05016.
- Myo-Inositol + O2 <-> D-Glucuronate + H2O + H+ in the cytosol. Myo-Inositol:oxygen oxidoreductase (EC 1.13.99.1), no gene assigned.
- H2O + Lactose -> D-Galactose + D-Glucose in the cytosol. B-galactosidase (EC 3.2.1.108, 3.2.1.23), encoded by KJDHPH_01508.
- ATP + D-Galactose <-> ADP + Alpha-D-Galactose 1-phosphate + H+ in the cytosol. Galactokinase (EC 2.7.1.6), encoded by KJDHPH_01496.
- D-Malate + NAD+ -> CO2 + NADH + Pyruvate in the cytosol. Malate decarboxylating oxidoreductase (decarboxylating) (EC 1.1.1.83), encoded by KJDHPH_03643 or KJDHPH_05369.
- FAD + Isovaleryl-CoA <-> FADH2 + 3-Methylbut-2-enoyl-CoA in the cytosol. 3-Methylbutanoyl-CoA:(acceptor) 2,3-oxidoreductase (EC 1.3.8.4, 1.3.8.7, 1.3.99.10), encoded by KJDHPH_01389.
- H2O + Maltotriose -> D-Glucose + Maltose in the cytosol. Maltodextrin glucosidase (maltotriose) (EC 3.2.1.20), no gene assigned.
- Succinyl-CoA -> (S)-Methylmalonyl-CoA in the cytosol. Methylmalonyl-CoA mutase, encoded by KJDHPH_05755.
- H+ + (S)-Methylmalonyl-CoA -> CO2 + Propanoyl-CoA in the cytosol. Methylmalonyl-CoA decarboxylase (EC 4.1.1.41, 4.1.1.9), encoded by KJDHPH_05764.
- (R)-Methylmalonyl-CoA <-> (S)-Methylmalonyl-CoA in the cytosol. Methylmalonyl-CoA epimerase (EC 5.1.99.1), encoded by KJDHPH_02379 or KJDHPH_03343.
- Succinyl-CoA -> (R)-Methylmalonyl-CoA in the cytosol. Methylmalonyl-CoA mutase (EC 5.4.99.2), encoded by KJDHPH_05755.
- D-Mannose 1-phosphate <-> D-Mannose 6-phosphate in the cytosol. Phosphomannomutase (EC 5.4.2.8), encoded by KJDHPH_03856.
- H2O + D-Mannose 6-phosphate -> D-Mannose + Phosphate in the cytosol. Mannose 6-phosphate phosphatase, encoded by KJDHPH_02730.
- D-Altronate + NAD+ <-> H+ + NADH + D-Tagaturonate in the cytosol. Tagaturonate reductase (EC 1.1.1.58), no gene assigned.
- 2-Oxoglutarate + O2 + Taurine -> Aminoacetaldehyde + CO2 + H+ + Sulfite + Succinate in the cytosol. Taurine dioxygenase (EC 1.14.11.17), encoded by KJDHPH_00532.
- H2O + Uridine -> D-Ribose + Uracil in the cytosol. Uridine hydrolase (EC 3.2.2.3), encoded by KJDHPH_02890.
- FAD + Pentanoyl-CoA <-> FADH2 + Pent-2-enoyl-CoA in the cytosol. Acyl-CoA dehydrogenase (pentanoyl-CoA), encoded by KJDHPH_01395 or KJDHPH_02397 or KJDHPH_02552 or KJDHPH_04246 or KJDHPH_04824.
- ATP + D-Xylulose -> ADP + H+ + D-Xylulose 5-phosphate in the cytosol. Xylulokinase (EC 2.7.1.17), encoded by KJDHPH_04089.

Subsystem: Alternate Carbon Metabolism